Ubiquinone and other terpenoid-quinone biosynthesis in Salmonella paratyphi A (strain ATCC 9150 / SARB42)
Subsystem of Path2Models BMID000000141401, a genome-scale metabolic model of Salmonella paratyphi A (strain ATCC 9150 / SARB42). It holds 29 reactions and 33 genes.
The model assigns no subsystems; reactions are grouped by the KEGG pathway of their KEGG reaction, so a group may be only a fragment of its pathway. Arrows are two-way because the pipeline did not curate directions.

- H2O + 1,4-dihydroxy-2-naphthoyl-CoA(4-) <-> H(+) + 4-(2'-carboxyphenyl)-4-oxobutyryl-CoA in the intracellular. 4-(2-carboxyphenyl)-4-oxobutanoyl-CoA dehydratase (cyclizing) (EC 4.1.3.36), encoded by SPA0556 or MetaCyc_GH9O_672_MONOMER.
- diphosphate(3-) + AMP + 4-(2'-carboxyphenyl)-4-oxobutyryl-CoA <-> CoA + 2-succinatobenzoate + ATP in the intracellular. O-Succinylbenzoate:CoA ligase (AMP-forming) (EC 6.2.1.26), encoded by SPA0558 or MetaCyc_GH9O_674_MONOMER.
- 2-succinatobenzoate + H2O <-> (1R,6R)-2-(3-carboxylatopropanoyl)-6-hydroxycyclohexa-2,4-diene-1-carboxylate in the intracellular. (1R,6R)-6-hydroxy-2-succinylcyclohexa-2,4-diene-1-carboxylate hydrolyase (2-succinylbenzoate-forming) (EC 4.2.1.113), encoded by SPA0557 or MetaCyc_GH9O_673_MONOMER.
- (1R,6R)-2-(3-carboxylatopropanoyl)-6-hydroxycyclohexa-2,4-diene-1-carboxylate + pyruvate <-> 2-succinyl-5-enolpyruvyl-6-hydroxy-3-cyclohexene-1-carboxylate in the intracellular. 2-succinyl-6-hydroxy-2,4-cyclohexadiene-1-carboxylate synthase (EC 4.2.99.20), encoded by SPA0555 or MetaCyc_GH9O_671_MONOMER.
- H(+) + 2-oxoglutarate + isochorismate(2-) <-> CO(2) + 2-succinyl-5-enolpyruvyl-6-hydroxy-3-cyclohexene-1-carboxylate in the intracellular. 2-succinyl-5-enolpyruvyl-6-hydroxy-3-cyclohexene-1-carboxylate synthase (EC 2.2.1.9), encoded by SPA0554 or MetaCyc_GH9O_670_MONOMER.
- H(+) + 4-Hydroxy-3-polyprenylbenzoate <-> CO(2) + 2-Polyprenylphenol in the intracellular. 4-hydroxy-3-polyprenylbenzoate carboxy-lyase (EC 4.1.1.-), encoded by SPA0508 or SPA3819.
- H2O + NADP(+) + 2-Polyprenyl-6-hydroxyphenol <-> H(+) + dioxygen + 2-Polyprenylphenol + NADPH in the intracellular. 2-polyprenylphenol,NADPH:oxygen oxidoreductase (6-hydroxylating), encoded by SPA3813.
- 3-(all-trans-octaprenyl)benzene-1,2-diol + H2O + NADP(+) <-> H(+) + 2-octaprenylphenol + dioxygen + NADPH in the intracellular. R04987 (EC 1.14.13.-), encoded by SPA3813 or MetaCyc_GH9O_4918_MONOMER.
- H(+) + 4-hydroxy-3-octaprenylbenzoate <-> CO(2) + 2-octaprenylphenol in the intracellular. 3-octaprenyl-4-hydroxybenzoate carboxy-lyase (EC 4.1.1.-), encoded by SPA0508 or SPA3819 or MetaCyc_GH9O_613_MONOMER or MetaCyc_GH9O_4925_MONOMER.
- 1,4-dihydroxy-2-naphthoate + all-trans-Octaprenyl diphosphate <-> diphosphate(3-) + CO(2) + 2-Demethylmenaquinone in the intracellular. all-trans-polyprenyl diphosphate:1,4-dihydroxy-2-naphthoate polyprenyltransferase (EC 2.5.1.74), encoded by SPA3933.
- H(+) + S-adenosyl-L-homocysteine + Menaquinone <-> S-adenosyl-L-methionine + 2-Demethylmenaquinone in the intracellular. S-adenosyl-L-methione:demethylmenaquinone methyltransferase (EC 2.1.1.163), encoded by SPA3811.
- H(+) + S-adenosyl-L-homocysteine + 2-Polyprenyl-6-methoxyphenol <-> S-adenosyl-L-methionine + 2-Polyprenyl-6-hydroxyphenol in the intracellular. S-adenosyl-L-methionine:3-polyprenylcatechol 1-O-methyltransferase (EC 2.1.1.222), encoded by SPA0588.
- H(+) + 2-methoxy-6-(all-trans-octaprenyl)phenol + S-adenosyl-L-homocysteine <-> S-adenosyl-L-methionine + 3-(all-trans-octaprenyl)benzene-1,2-diol in the intracellular. S-adenosyl-L-methionine:3-(all-trans-octaprenyl)benzene-1,2-diol 2-O-methyltransferase (EC 2.1.1.222, 2.1.1.64), encoded by SPA0588 or MetaCyc_GH9O_708_MONOMER.
- S-adenosyl-L-homocysteine + Ubiquinone <-> S-adenosyl-L-methionine + 2-Polyprenyl-3-methyl-5-hydroxy-6-methoxy-1,4-benzoquinone in the intracellular. R08781 (EC 2.1.1.114, 2.1.1.64), encoded by SPA0588.
- H2O + NADP(+) + 2-Polyprenyl-3-methyl-5-hydroxy-6-methoxy-1,4-benzoquinone <-> H(+) + dioxygen + NADPH + 2-Polyprenyl-3-methyl-6-methoxy-1,4-benzoquinone in the intracellular. R08775 (EC 1.14.13.-), encoded by SPA2069.
- S-adenosyl-L-homocysteine + 2-Polyprenyl-3-methyl-6-methoxy-1,4-benzoquinone <-> S-adenosyl-L-methionine + 2-Polyprenyl-6-methoxy-1,4-benzoquinone in the intracellular. R08774 (EC 2.1.1.201), encoded by SPA3811.
- H2O + 2-Polyprenyl-6-methoxy-1,4-benzoquinone <-> dioxygen + 2-Polyprenyl-6-methoxyphenol in the intracellular. R08773 (EC 1.14.13.-), encoded by SPA2925.
- 2-methoxy-6-(all-trans-octaprenyl)phenol + dioxygen + NADPH <-> 6-methoxy-2-octaprenyl-1,4-benzoquinone + H2O + NADP(+) in the intracellular. R04989 (EC 1.14.13.-), encoded by SPA2925.
- H(+) + S-adenosyl-L-homocysteine + 2-Octaprenyl-3-methyl-6-methoxy-1,4-benzoquinone <-> S-adenosyl-L-methionine + 6-methoxy-2-octaprenyl-1,4-benzoquinone in the intracellular. methyltransferase (EC 2.1.1.163, 2.1.1.201), encoded by SPA3811.
- H(+) + S-adenosyl-L-homocysteine + Ubiquinone-8 <-> S-adenosyl-L-methionine + 5-hydroxy-6-methoxy-3-methyl-2-octaprenyl-1,4-benzoquinone in the intracellular. R05614 (EC 2.1.1.64), encoded by SPA0588.
- H2O + NADP(+) + 5-hydroxy-6-methoxy-3-methyl-2-octaprenyl-1,4-benzoquinone <-> H(+) + dioxygen + NADPH + 2-Octaprenyl-3-methyl-6-methoxy-1,4-benzoquinone in the intracellular. 2-Octaprenyl-3-methyl-6-methoxy-1,4-benzoquinone ,NADPH2:oxygen oxidoreductase (EC 1.14.13.-), encoded by SPA2069.
- H(+) + Phylloquinone + S-adenosyl-L-homocysteine <-> S-adenosyl-L-methionine + demethylphylloquinone in the intracellular. R06859 (EC 2.1.1.163), encoded by SPA3811.
- 1,4-dihydroxy-2-naphthoate + Phytyl diphosphate <-> diphosphate(3-) + CO(2) + demethylphylloquinone in the intracellular. R06858 (EC 2.5.1.-), encoded by SPA3933.
- H(+) + diphosphate(3-) + 4-Hydroxy-3-polyprenylbenzoate <-> 4-hydroxybenzoate + all-trans-Polyprenyl diphosphate in the intracellular. Polyisopentenylpyrolinate:4-hydroxybenzoate nonaprenyltransferase (EC 2.5.1.-, 2.5.1.39), encoded by SPA4051.
- 4-hydroxybenzoate + pyruvate <-> chorismate(2-) in the intracellular. chorismate pyruvate-lyase (4-hydroxybenzoate-forming) (EC 4.1.3.40), encoded by SPA4050 or MetaCyc_GH9O_5205_MONOMER.
- chorismate(2-) <-> isochorismate(2-) in the intracellular. chorismate hydroxymutase (EC 5.4.4.2, 5.4.99.6), encoded by SPA0553 or SPA2139 or MetaCyc_GH9O_669_MONOMER or MetaCyc_GH9O_2961_MONOMER.
- 4-hydroxybenzoate + all-trans-Octaprenyl diphosphate <-> diphosphate(3-) + 4-hydroxy-3-octaprenylbenzoate in the intracellular. all-trans-octaprenyl-diphosphate:4-hydroxybenzoate 3-octaprenyltransferase (EC 2.5.1.-, 2.5.1.39), encoded by SPA4051 or MetaCyc_GH9O_5206_MONOMER.
- 2-oxoglutarate + L-tyrosine zwitterion <-> 3-(4-hydroxyphenyl)pyruvate + L-glutamate in the intracellular. L-tyrosine:2-oxoglutarate aminotransferase (EC 2.6.1.1, 2.6.1.5, 2.6.1.57, 2.6.1.9), encoded by SPA1800 or SPA0798 or SPA4065.
- H2O + 1,4-dihydroxy-2-naphthoyl-CoA(4-) <-> H(+) + CoA + 1,4-dihydroxy-2-naphthoate in the intracellular. 1,4-dihydroxy-2-naphthoyl-CoA hydrolase (EC 3.1.2.28), no gene assigned.